1307428.4 (emmamglass/Bacterial_Pathogens_GENRE_Database): phytyl diphosphate biosynthesis
Organism: Fusobacterium nucleatum subsp. nucleatum ChDC F316
3 reactions and 1 gene.
The model file names no subsystems; reactions are grouped by the subsystem or pathway that their identifiers have in BiGG, VMH, KEGG or MetaCyc, so a group may be only a fragment of its pathway.
Identifiers like paa:Paes_0023 are KEGG genes, often of other species, which seem to stand in for this genome's matching genes.

- NADPH + H+ + Geranylgeranyl diphosphate <-> Dihydrogeranylgeranyl diphosphate + NADP in the cytosol. RXN-7658 (EC 1.3.1.-), encoded by paa:Paes_0023.
- NADPH + H+ + Dihydrogeranylgeranyl diphosphate <-> NADP + Tetrahydrogeranylgeranyl diphosphate in the cytosol. RXN-7659 (EC 1.3.1.-), encoded by paa:Paes_0023.
- Tetrahydrogeranylgeranyl diphosphate + NADPH + H+ <-> NADP + Phytyl diphosphate in the cytosol. RXN-7660 (EC 1.3.1.-), encoded by paa:Paes_0023.